One subsystem of Path2Models BMID000000140554, a genome-scale metabolic model of Vibrio fischeri (strain MJ11): 2 reactions and 2 genes.
The model assigns no subsystems; reactions are grouped by the KEGG pathway of their KEGG reaction, so a group may be only a fragment of its pathway. Arrows are two-way because the pipeline did not curate directions.

1. Phosphatidylcholine 2-acylhydrolase, EC 3.1.1.4
   arachidonate + 1-acylglycerophosphocholine <-> a 1,2-diacyl-sn-glycero-3-phosphocholine + H2O  (intracellular)
   Genes: VFMJ11_1652
   KEGG R01317

2. (5-Glutamyl)-peptide:amino-acid 5-glutamyltransferase, EC 2.3.2.2
   H(+) + an L-amino acid + leukotriene C4 <-> 5-L-glutamyl amino acid + leukotriene D4  (intracellular)
   Genes: VFMJ11_A0110
   KEGG R03867

Genes: VFMJ11_1652, VFMJ11_A0110

Subsystem: Arachidonic acid metabolism